Arginine and proline metabolism in an organism or community that the file does not name
Subsystem of CparvumIowaII (acalvarezy/Crypto_transcriptomics), a genome-scale metabolic model of an organism or community that the file does not name. It holds 4 reactions and 3 genes.
The model file names no subsystems; reactions are grouped by the subsystem or pathway that their identifiers have in BiGG, VMH, KEGG or MetaCyc, so a group may be only a fragment of its pathway.

1. Glutamate 5-kinase, EC 2.7.2.11
   ATP + L-Glutamate → ADP + L-Glutamate 5-phosphate  (cytoplasm)
   Genes: cgd2_2300-RA-p1

2. Glutamate 5 semialdehyde dehydrogenase, EC 1.2.1.41
   L-Glutamate 5-phosphate + H+ + NADH → L-Glutamate 5-semialdehyde + NAD+ + Phosphate  (cytoplasm)
   Genes: cgd7_4933-RA-p1

3. L-glutamate 5-semialdehyde dehydratase (spontaneous)
   L-Glutamate 5-semialdehyde → 1-Pyrroline-5-carboxylate + H2O + H+  (cytoplasm)

4. Pyrroline-5-carboxylate reductase, EC 1.5.1.2
   1-Pyrroline-5-carboxylate + 2 H+ + NADPH → NADP+ + L-Proline  (cytoplasm)
   Genes: cgd6_3720-RA-p1

Genes: cgd2_2300-RA-p1, cgd7_4933-RA-p1, cgd6_3720-RA-p1